Path2Models BMID000000140708: Benzoate degradation
Organism: Brachybacterium faecium (strain ATCC 43885 / DSM 4810 / NCIB 9860)
15 reactions and 12 genes.
The model assigns no subsystems; reactions are grouped by the KEGG pathway of their KEGG reaction, so a group may be only a fragment of its pathway. Arrows are two-way because the pipeline did not curate directions.

reaction | equation | compartment | EC | gene rule | PMID
Acetyl-CoA:acetyl-CoA C-acetyltransferase | CoA + acetoacetyl-CoA(4-) <=> 2 acetyl-CoA(4-) | intracellular | 2.3.1.16, 2.3.1.9 | Bfae_23480 or Bfae_30280 or Bfae_31290 | -
acetaldehyde:NAD+ oxidoreductase (CoA-acetylating) | H(+) + NADH(2-) + acetyl-CoA(4-) <=> CoA + acetaldehyde + NAD(+) | intracellular | 1.2.1.10 | - | -
benzene,NADH:oxygene 1,2-oxidoreductase | H(+) + NADH(2-) + benzene + dioxygen <=> cis-1,2-dihydrobenzene-1,2-diol + NAD(+) | intracellular | 1.14.12.3 | Bfae_14640 | -
R05582 | H(+) + NADH(2-) + 2-ketocyclohexane-1-carboxyl-CoA <=> 2-hydroxy-cyclohexane-1-carboxyl-CoA + NAD(+) | intracellular | 1.1.1.- | Bfae_04660 | -
2-Hydroxymuconate semialdehyde:NAD+ 6-oxidoreductase | 2-Hydroxymuconate semialdehyde + H2O + NAD(+) <=> H(+) + NADH(2-) + (3E)-2-oxohex-3-enedioate | intracellular | 1.2.1.-, 1.2.1.32, 1.2.1.85 | MetaCyc_GH3P_3157_MONOMER | -
4-Oxalocrotonate carboxy-lyase | H(+) + (3E)-2-oxohex-3-enedioate <=> CO(2) + 2-Hydroxy-2,4-pentadienoate | intracellular | 4.1.1.77 | - | -
R02601 | H2O + 2-Hydroxy-2,4-pentadienoate <=> 4-hydroxy-2-oxopentanoate | intracellular | 4.2.1.-, 4.2.1.80 | MetaCyc_GH3P_62_MONOMER or MetaCyc_GH3P_1858_MONOMER | -
4-Carboxymuconolactone carboxy-lyase | H(+) + 2-(carboxylatomethyl)-5-oxo-2,5-dihydro-2-furoate(2-) <=> CO(2) + 5-oxo-4,5-dihydro-2-furylacetate | intracellular | 4.1.1.44 | MetaCyc_GH3P_2273_MONOMER | -
4-carboxymethylbut-3-en-4-olide enol-lactonohydrolase | H2O + 5-oxo-4,5-dihydro-2-furylacetate <=> H(+) + 3-oxoadipate | intracellular | 3.1.1.24 | - | -
R05619 | AH2 + cyclohex-1-ene-1-carboxyl-CoA <=> cyclohexane-1-carboxyl-CoA + an oxidized electron acceptor | intracellular | 1.3.-.- | Bfae_04670 | -
(S)-3-Hydroxybutanoyl-CoA:NADP+ oxidoreductase | H(+) + acetoacetyl-CoA(4-) + NADPH <=> (S)-3-hydroxybutanoyl-CoA(4-) + NADP(+) | intracellular | 1.1.1.157, 1.1.1.35 | Bfae_00580 | -
(S)-3-Hydroxybutanoyl-CoA hydro-lyase | H2O + crotonoyl-CoA(4-) <=> (S)-3-hydroxybutanoyl-CoA(4-) | intracellular | 4.2.1.-, 4.2.1.116, 4.2.1.17, 4.2.1.55 | - | -
2-Carboxy-2,5-dihydro-5-oxofuran-2-acetate lyase (decyclizing) | H(+) + 3-carboxy-cis,cis-muconate(3-) <=> 2-(carboxylatomethyl)-5-oxo-2,5-dihydro-2-furoate(2-) | intracellular | 5.5.1.2 | - | -
Protocatechuate:oxygen 3,4-oxidoreductase (decyclizing) | 2 H(+) + 3-carboxy-cis,cis-muconate(3-) <=> 3,4-dihydroxybenzoate + dioxygen | intracellular | 1.13.11.3 | - | -
3-carboxy-2,5-dihydro-5-oxofuran-2-acetate lyase (decyclizing) | 3-carboxy-cis,cis-muconate(3-) <=> 2-(carboxylatomethyl)-5-oxo-2,5-dihydrofuran-2-ide-3-carboxylate | intracellular | 5.5.1.5 | MetaCyc_GH3P_2399_MONOMER | -